One subsystem of Brevinemataceae_MAG_02_testmultiplegenomes (TheMEMOLab/SalmonMicrobialGenomeAtlas_SMGA), a genome-scale metabolic model of an organism or community that the file does not name: 7 reactions and 6 genes.

1. 1-deoxy-D-xylulose 5-phosphate synthase, EC 2.2.1.7
   Glyceraldehyde 3-phosphate + H+ + Pyruvate -> CO2 + 1-deoxy-D-xylulose 5-phosphate  (cytosol)
   Genes: Brevinemataceae_MAG_02__testmultiplegenomes.RAST.CDS.751

2. 1-deoxy-D-xylulose reductoisomerase, reversible
   1-deoxy-D-xylulose 5-phosphate + H+ + NADPH <-> 2-C-methyl-D-erythritol 4-phosphate + NADP+  (cytosol)
   Genes: Brevinemataceae_MAG_02__testmultiplegenomes.RAST.CDS.62 or Brevinemataceae_MAG_02__testmultiplegenomes.RAST.CDS.774

3. 2-C-methyl-D-erythritol 4-phosphate cytidylyltransferase, EC 2.7.7.60
   2-C-methyl-D-erythritol 4-phosphate + CTP + H+ -> 4-(cytidine 5-diphospho)-2-C-methyl-D-erythritol + Diphosphate  (cytosol)
   Genes: Brevinemataceae_MAG_02__testmultiplegenomes.RAST.CDS.496

4. 4-(cytidine 5-diphospho)-2-C-methyl-D-erythritol kinase, EC 2.7.1.148
   4-(cytidine 5-diphospho)-2-C-methyl-D-erythritol + ATP -> 2-phospho-4-(cytidine 5-diphospho)-2-C-methyl-D-erythritol + ADP + H+  (cytosol)
   Genes: Brevinemataceae_MAG_02__testmultiplegenomes.RAST.CDS.871

5. 2-C-methyl-D-erythritol 2,4-cyclodiphosphate synthase, EC 4.6.1.12
   2-phospho-4-(cytidine 5-diphospho)-2-C-methyl-D-erythritol -> 2-C-methyl-D-erythritol 2,4-cyclodiphosphate + CMP  (cytosol)
   Genes: Brevinemataceae_MAG_02__testmultiplegenomes.RAST.CDS.1010

6. prenyl transferase
   Farnesyl diphosphate + 4 Isopentenyl diphosphate -> all-trans-Heptaprenyl diphosphate + 4 Diphosphate  (cytosol)

7. all-trans-Heptaprenyltransferase
   all-trans-Heptaprenyl diphosphate + Isopentenyl diphosphate -> all-trans-Octaprenyl diphosphate + Diphosphate  (cytosol)

Subsystem: Terpenoid backbone biosynthesis